Fatty acid elongation in Lactobacillus johnsonii
Subsystem of Lactobacillus johnsonii strain 117c (Tjmoutinho/Lactobacillus), a genome-scale metabolic model of Lactobacillus johnsonii. It holds 6 reactions and 1 gene.
The model file names no subsystems; reactions are grouped by the subsystem or pathway that their identifiers have in BiGG, VMH, KEGG or MetaCyc, so a group may be only a fragment of its pathway.

reaction | equation | compartment | EC | gene rule | PMID
Hexanoyl-CoA:acetyl-CoA C-acyltransferase | Acetyl-CoA + Hexanoyl-CoA ⇌ CoA + 3-Oxooctanoyl-CoA | cytosol | 2.3.1.16 | 33959_._335_._peg_._1346 | -
Octanoyl-CoA:acetyl-CoA C-acyltransferase | Acetyl-CoA + Octanoyl-CoA ⇌ CoA + 3-Oxodecanoyl-CoA | cytosol | 2.3.1.16 | 33959_._335_._peg_._1346 | -
myristoyl-CoA:acetylCoA C-myristoyltransferase | Acetyl-CoA + Myristoyl-CoA ⇌ CoA + 3-Oxopalmitoyl-CoA | cytosol | 2.3.1.155, 2.3.1.16 | 33959_._335_._peg_._1346 | -
Decanoyl-CoA:acetyl-CoA C-acyltransferase | Acetyl-CoA + Decanoyl-CoA ⇌ CoA + 3-Oxododecanoyl-CoA | cytosol | 2.3.1.16 | 33959_._335_._peg_._1346 | -
butanoyl-CoA:acetyl-CoA C-butanoyltransferase | Acetyl-CoA + Butyryl-CoA ⇌ CoA + 3-Oxohexanoyl-CoA | cytosol | 2.3.1.16, 2.3.1.9 | 33959_._335_._peg_._1346 or 33959_._335_._peg_._1346 | -
Lauroyl-CoA:acetyl-CoA C-acyltransferase | Acetyl-CoA + Lauroyl-CoA ⇌ CoA + 3-Oxotetradecanoyl-CoA | cytosol | 2.3.1.16 | 33959_._335_._peg_._1346 | -